Path2Models BMID000000141921: Fructose and mannose metabolism
Organism: Butyrivibrio proteoclasticus (strain ATCC 51982 / DSM 14932 / B316)
23 reactions and 41 genes.
The model assigns no subsystems; reactions are grouped by the KEGG pathway of their KEGG reaction, so a group may be only a fragment of its pathway. Arrows are two-way because the pipeline did not curate directions.

1. D-fructose-1,6-bisphosphate D-glyceraldehyde-3-phosphate-lyase (glycerone-phosphate-forming) (MNXR2184_i), EC 4.1.2.13
   D-fructofuranose 1,6-bisphosphate(4-) ⇌ D-glyceraldehyde 3-phosphate + glycerone phosphate  (intracellular)
   Genes: bpr_I2903 or MetaCyc_GHKV_2939_MONOMER

2. D-glyceraldehyde-3-phosphate aldose-ketose-isomerase (MNXR5115_i), EC 5.3.1.1
   glycerone phosphate ⇌ D-glyceraldehyde 3-phosphate  (intracellular)
   Genes: bpr_I2048 or MetaCyc_GHKV_2073_MONOMER

3. D-Fructose 1-phosphate D-glyceraldehyde-3-phosphate-lyase (MNXR2185_i), EC 4.1.2.13
   D-glyceraldehyde + glycerone phosphate ⇌ D-fructofuranose 1-phosphate(2-)  (intracellular)
   Genes: bpr_I2903 or MetaCyc_GHKV_2939_MONOMER

4. Protein-N(pai)-phosphohistidine:sugar N(pai)-phosphotransferase (MNXR59461_i), EC 2.7.1.69
   2 H(+) + Protein histidine + D-fructofuranose 1-phosphate(2-) ⇌ beta-D-fructofuranose + Protein N(pi)-phospho-L-histidine  (intracellular)
   Genes: bpr_I2104

5. ATP:D-fructose 6-phosphotransferase (MNXR35952_i), EC 2.7.1.1, 2.7.1.4
   H(+) + ADP + beta-D-fructofuranose 6-phosphate(2-) ⇌ beta-D-fructofuranose + ATP  (intracellular)
   Genes: bpr_I1595 or bpr_I1702 or MetaCyc_GHKV_1729_MONOMER or MetaCyc_GHKV_1620_MONOMER

6. ATP:D-fructose 1-phosphotransferase (MNXR20480_i), EC 2.7.1.3
   H(+) + ADP + D-fructofuranose 1-phosphate(2-) ⇌ beta-D-fructofuranose + ATP  (intracellular)
   Genes: bpr_I2104

7. ATP:D-fructose-1-phosphate 6-phosphotransferase (MNXR2301_i), EC 2.7.1.56
   H(+) + D-fructofuranose 1,6-bisphosphate(4-) + ADP ⇌ ATP + D-fructofuranose 1-phosphate(2-)  (intracellular)
   Genes: bpr_I2103 or MetaCyc_GHKV_2127_MONOMER

8. L-Rhamnulose-1-phosphate lactaldehyde-lyase (MNXR4634_i), EC 4.1.2.19
   (S)-lactaldehyde + glycerone phosphate ⇌ L-rhamnulose 1-phosphate(2-)  (intracellular)
   Genes: bpr_I1779 or MetaCyc_GHKV_1805_MONOMER

9. ATP:L-rhamnulose 1-phosphotransferase (MNXR4631_i), EC 2.7.1.5
   H(+) + L-rhamnulose 1-phosphate(2-) + ADP ⇌ L-rhamnulose + ATP  (intracellular)
   Genes: bpr_I1778 or MetaCyc_GHKV_1804_MONOMER

10. L-Rhamnose ketol-isomerase (MNXR4630_i), EC 5.3.1.14
   L-rhamnulose ⇌ L-rhamnopyranose  (intracellular)
   Genes: bpr_I1780 or MetaCyc_GHKV_1806_MONOMER

11. R02438 (MNXR15054_i)
   L-rhamnofuranose ⇌ L-rhamnopyranose  (intracellular)

12. L-Fuculose-1-phosphate lactaldehyde-lyase (MNXR2194_i), EC 4.1.2.17
   (S)-lactaldehyde + glycerone phosphate ⇌ L-fuculose 1-phosphate(2-)  (intracellular)

13. ATP:L-fuculose 1-phosphotransferase (MNXR2193_i), EC 2.7.1.51
   H(+) + L-fuculose 1-phosphate(2-) + ADP ⇌ L-fuculose + ATP  (intracellular)
   Genes: MetaCyc_GHKV_183_MONOMER

14. L-fucose aldose-ketose-isomerase (MNXR2192_i), EC 5.3.1.25, 5.3.1.3
   L-fuculose ⇌ L-fucose  (intracellular)
   Genes: MetaCyc_GHKV_195_MONOMER

15. ATP:D-fructose-6-phosphate 1-phosphotransferase (MNXR39694_i), EC 2.7.1.11
   H(+) + D-fructofuranose 1,6-bisphosphate(4-) + ADP ⇌ ATP + beta-D-fructofuranose 6-phosphate(2-)  (intracellular)
   Genes: bpr_I0224 or bpr_I1068 or bpr_I2648 or bpr_I2767 or bpr_I2084 or MetaCyc_GHKV_234_MONOMER or MetaCyc_GHKV_1092_MONOMER or MetaCyc_GHKV_2683_MONOMER

16. D-Fructose-1,6-bisphosphate 1-phosphohydrolase (MNXR39683_i), EC 3.1.3.11
   H2O + D-fructofuranose 1,6-bisphosphate(4-) ⇌ beta-D-fructofuranose 6-phosphate(2-) + phosphate  (intracellular)
   Genes: bpr_I2084 or bpr_I0224 or bpr_I1068 or bpr_I2648 or bpr_I2767 or MetaCyc_GHKV_2108_MONOMER

17. D-mannose-6-phosphate aldose-ketose-isomerase (MNXR35641_i), EC 5.3.1.8
   beta-D-fructofuranose 6-phosphate(2-) ⇌ D-mannopyranose 6-phosphate(2-)  (intracellular)
   Genes: bpr_III250 or MetaCyc_GHKV_3677_MONOMER or MetaCyc_GHKV_2292_MONOMER

18. D-mannose 6-phosphate 1,6-phosphomutase (MNXR4351_i), EC 5.4.2.8
   alpha-D-mannose 1-phosphate(2-) ⇌ D-mannopyranose 6-phosphate(2-)  (intracellular)
   Genes: MetaCyc_GHKV_568_MONOMER or MetaCyc_GHKV_1062_MONOMER

19. diphosphate:D-fructose-6-phosphate 1-phosphotransferase (MNXR39690_i), EC 2.7.1.90
   H(+) + D-fructofuranose 1,6-bisphosphate(4-) + phosphate ⇌ diphosphate(3-) + beta-D-fructofuranose 6-phosphate(2-)  (intracellular)
   Genes: bpr_I0224 or bpr_I1068 or bpr_I2084 or bpr_I2648 or bpr_I2767 or MetaCyc_GHKV_2802_MONOMER

20. GTP:alpha-D-mannose-1-phosphate guanylyltransferase (MNXR3412_i), EC 2.7.7.13
   H(+) + GTP + alpha-D-mannose 1-phosphate(2-) ⇌ diphosphate(3-) + GDP-alpha-D-mannose  (intracellular)
   Genes: bpr_I2267 or MetaCyc_GHKV_2292_MONOMER

21. GDP-mannose 4,6-hydro-lyase (GDP-4-dehydro-6-deoxy-D-mannose-forming) (MNXR2783_i), EC 4.2.1.47
   H2O + GDP-4-dehydro-6-deoxy-alpha-D-mannose(2-) ⇌ GDP-alpha-D-mannose  (intracellular)
   Genes: bpr_I0396 or bpr_I2577 or MetaCyc_GHKV_161_MONOMER or MetaCyc_GHKV_2611_MONOMER

22. GDP:D-mannose-1-phosphate guanylyltransferase (MNXR55693_i), EC 2.7.7.22
   H(+) + GDP-alpha-D-mannose + phosphate ⇌ H(+) + GDP(2-) + alpha-D-mannose 1-phosphate(2-)  (intracellular)
   Genes: bpr_I2267 or MetaCyc_GHKV_160_MONOMER

23. GDP-L-fucose:NADP+ 4-oxidoreductase (3,5-epimerizing) (MNXR2597_i), EC 1.1.1.271
   H(+) + GDP-4-dehydro-6-deoxy-alpha-D-mannose(2-) + NADPH ⇌ GDP-beta-L-fucose(2-) + NADP(+)  (intracellular)
   Genes: bpr_I2578

Genes: bpr_I2903, MetaCyc_GHKV_2939_MONOMER, bpr_I2048, MetaCyc_GHKV_2073_MONOMER, bpr_I0224, bpr_I1068, bpr_I2648, bpr_I2767, bpr_I2084, MetaCyc_GHKV_234_MONOMER, MetaCyc_GHKV_1092_MONOMER, MetaCyc_GHKV_2683_MONOMER, MetaCyc_GHKV_2108_MONOMER, bpr_I2104, bpr_I1595, bpr_I1702, MetaCyc_GHKV_1729_MONOMER, MetaCyc_GHKV_1620_MONOMER, bpr_III250, MetaCyc_GHKV_3677_MONOMER, MetaCyc_GHKV_2292_MONOMER, bpr_I2578, bpr_I0396, bpr_I2577, MetaCyc_GHKV_161_MONOMER, MetaCyc_GHKV_2611_MONOMER, bpr_I2267, bpr_I2103, MetaCyc_GHKV_2127_MONOMER, bpr_I1780, MetaCyc_GHKV_1806_MONOMER, bpr_I1778, MetaCyc_GHKV_1804_MONOMER, bpr_I1779, MetaCyc_GHKV_1805_MONOMER, MetaCyc_GHKV_160_MONOMER, MetaCyc_GHKV_2802_MONOMER, MetaCyc_GHKV_568_MONOMER, MetaCyc_GHKV_1062_MONOMER, MetaCyc_GHKV_195_MONOMER, MetaCyc_GHKV_183_MONOMER